Histidine metabolism in Leuconostoc gelidum subsp gasicomitatum LMG 18811 type strain LMG 18811
Subsystem of EMBL GEMs Leuconostoc gelidum subsp gasicomitatum LMG 18811 type strain LMG 18811, a genome-scale metabolic model of Leuconostoc gelidum subsp gasicomitatum LMG 18811 type strain LMG 18811. It holds 10 reactions and 12 genes.
The model file names no subsystems; reactions are grouped by the subsystem or pathway that their identifiers have in BiGG, VMH, KEGG or MetaCyc, so a group may be only a fragment of its pathway.

1. Phosphoribosylpyrophosphate synthetase (PRPPS), EC 2.7.6.1
   ATP + Alpha-D-Ribose 5-phosphate <-> AMP + H+ + 5-Phospho-alpha-D-ribose 1-diphosphate  (cytosol)
   Genes: WP_013231202.1

2. ATP phosphoribosyltransferase (ATPPRT), EC 2.4.2.17
   ATP + 5-Phospho-alpha-D-ribose 1-diphosphate -> Diphosphate + 1-(5-Phosphoribosyl)-ATP  (cytosol)
   Genes: WP_013231385.1

3. Phosphoribosyl-ATP pyrophosphatase (PRATPP), EC 3.6.1.31
   H2O + 1-(5-Phosphoribosyl)-ATP -> H+ + Diphosphate + 1-(5-Phosphoribosyl)-AMP  (cytosol)
   Genes: WP_013231389.1 or WP_013231390.1

4. Phosphoribosyl-AMP cyclohydrolase (PRAMPC), EC 3.5.4.19
   H2O + 1-(5-Phosphoribosyl)-AMP -> 1-(5-Phosphoribosyl)-5-[(5-phosphoribosylamino)methylideneamino]imidazole-4-carboxamide  (cytosol)
   Genes: WP_013231389.1

5. 1-(5-phosphoribosyl)-5-[(5-phosphoribosylamino)methylideneamino)imidazole-4-carboxamide isomerase (PRMICI), EC 5.3.1.16
   1-(5-Phosphoribosyl)-5-[(5-phosphoribosylamino)methylideneamino]imidazole-4-carboxamide <-> 5-[(5-phospho-1-deoxyribulos-1-ylamino)methylideneamino]-1-(5-phosphoribosyl)imidazole-4-carboxamide  (cytosol)
   Genes: WP_013231387.1

6. Imidazole-glycerol-3-phosphate synthase (IG3PS), EC 4.1.3.-
   L-Glutamine + 5-[(5-phospho-1-deoxyribulos-1-ylamino)methylideneamino]-1-(5-phosphoribosyl)imidazole-4-carboxamide -> 5-Amino-1-(5-Phospho-D-ribosyl)imidazole-4-carboxamide + D-erythro-1-(Imidazol-4-yl)glycerol 3-phosphate + L-Glutamate + H+  (cytosol)
   Genes: WP_013231388.1 or (WP_010388440.1 and WP_013231388.1)

7. Imidazoleglycerol-phosphate dehydratase (IGPDH), EC 4.2.1.19
   D-erythro-1-(Imidazol-4-yl)glycerol 3-phosphate -> H2O + 3-(Imidazol-4-yl)-2-oxopropyl phosphate  (cytosol)
   Genes: WP_010388442.1 or WP_013231613.1

8. Histidinol-phosphate transaminase (HSTPT), EC 2.6.1.9
   L-Glutamate + 3-(Imidazol-4-yl)-2-oxopropyl phosphate -> 2-Oxoglutarate + L-Histidinol phosphate  (cytosol)
   Genes: WP_013231391.1

9. Histidinol-phosphatase (HISTP), EC 3.1.3.15
   H2O + L-Histidinol phosphate -> L-Histidinol + Phosphate  (cytosol)
   Genes: WP_013231384.1 or WP_013231613.1

10. Histidinol dehydrogenase (HISTD), EC 1.1.1.23
   H2O + L-Histidinol + 2 NAD+ -> 3 H+ + L-Histidine + 2 NADH  (cytosol)
   Genes: WP_013231386.1

Genes: WP_013231385.1, WP_013231386.1, WP_013231384.1, WP_013231613.1, WP_013231391.1, WP_013231388.1, WP_010388440.1, WP_010388442.1, WP_013231389.1, WP_013231390.1, WP_013231387.1, WP_013231202.1